# Cardiolipin Biosynthesis CL(15:0/i-15:0/19:0/a-25:0) (SMP0222936)

Organism: Homo sapiens
Category: Metabolite Pathway / Metabolic

## Description
Cardiolipin (CL) is an important component of the inner mitochondrial membrane where it constitutes about 20% of the total lipid composition. It is essential for the optimal function of numerous enzymes that are involved in mitochondrial energy metabolism (Wikipedia). Cardiolipin biosynthesis occurs mainly in the mitochondria, but there also exists an alternative synthesis route for CDP-diacylglycerol that takes place in the endoplasmic reticulum. This second route may supplement this pathway. All membrane-localized enzymes are coloured dark green in the image. First, dihydroxyacetone phosphate (or glycerone phosphate) from glycolysis is used by the cytosolic enzyme glycerol-3-phosphate dehydrogenase [NAD(+)] to synthesize sn-glycerol 3-phosphate. Second, the mitochondrial outer membrane enzyme glycerol-3-phosphate acyltransferase esterifies an acyl-group to the sn-1 position of sn-glycerol 3-phosphate to form 1-acyl-sn-glycerol 3-phosphate (lysophosphatidic acid or LPA). Third, the enzyme 1-acyl-sn-glycerol-3-phosphate acyltransferase converts LPA into phosphatidic acid (PA or 1,2-diacyl-sn-glycerol 3-phosphate) by esterifying an acyl-group to the sn-2 position of the glycerol backbone. PA is then transferred to the inner mitochondrial membrane to continue cardiolipin synthesis. Fourth, magnesium-dependent phosphatidate cytidylyltransferase catalyzes the conversion of PA into CDP-diacylglycerol. Fifth, CDP-diacylglycerol--glycerol-3-phosphate 3-phosphatidyltransferase synthesizes phosphatidylglycerophosphate (PGP). Sixth, phosphatidylglycerophosphatase and protein-tyrosine phosphatase dephosphorylates PGP to form phosphatidylglycerol (PG). Last, cardiolipin synthase catalyzes the synthesis of cardiolipin by transferring a phosphatidyl group from a second CDP-diacylglycerol to PG. It requires a divalent metal cation cofactor.

## Reactions among these elements
1. Dihydroxyacetone phosphate + NADH => Glycerol 3-phosphate + NAD; catalysed by Glycerol-3-phosphate dehydrogenase [NAD(+)], cytoplasmic (GPD1)
2. CDP-DG(15:0/15:0) + Glycerol 3-phosphate => PGP(15:0/15:0) + Cytidine monophosphate; catalysed by CDP-diacylglycerol--glycerol-3-phosphate 3-phosphatidyltransferase, mitochondrial

## Proteins
Glycerol-3-phosphate dehydrogenase [NAD(+)], cytoplasmic (GPD1, P21695); 1-Acyl-sn-glycerol-3-phosphate acyltransferase epsilon (AGPAT5, Q9NUQ2); Phosphatidate cytidylyltransferase 2 (CDS2, O95674); CDP-diacylglycerol--glycerol-3-phosphate 3-phosphatidyltransferase, mitochondrial (PGS1, Q32NB8); Phosphatidylglycerophosphatase and protein-tyrosine phosphatase 1 (PTPMT1, Q8WUK0); Cardiolipin synthase (CRLS1, Q9UJA2); Glycerol-3-phosphate acyltransferase

## Genes in the diagram
GPAM

## Metabolites
CDP-DG(15:0/15:0); Coenzyme A; Cytidine monophosphate; Cytidine triphosphate; Dihydroxyacetone phosphate; Glycerol 3-phosphate; Hydrogen Ion; LysoPA(15:0/0:0); NAD; NADH; Oleoyl-CoA; PA(15:0/15:0); PG(16:0/16:0); PGP(15:0/15:0); Phosphate; Pyrophosphate; Tetradecanoyl-CoA ; Water

## References
PMID 16678169, PMID 21173190, PMID 22409430, PMID 18238778, PMID 16460752, PMID 24549054, PMID 7772607, PMID 14702039, PMID 17974005